Chlorocyclohexane and chlorobenzene degradation in Klebsiella oxytoca
Subsystem of 571.706 (emmamglass/ProbioticsAndWomensHealth), a genome-scale metabolic model of Klebsiella oxytoca. It holds 13 reactions and 11 genes.
The model file names no subsystems; reactions are grouped by the subsystem or pathway that their identifiers have in BiGG, VMH, KEGG or MetaCyc, so a group may be only a fragment of its pathway.
The model names genes by KEGG entries, such as koc:AB185_10940. These are probably homologs, not this organism's own genes.

1. 4-carboxymethylenebut-2-en-4-olide lactonohydrolase, EC 3.1.1.45
   trans-4-Carboxymethylenebut-2-en-4-olide + H2O <-> Maleylacetate + H+  (cytosol)
   Genes: koc:AB185_10940 or hbe:BEI_2619 or klw:DA718_28100 or lgl:AO203_08880

2. 4-Carboxymethylenebut-2-en-4-olide lactonohydrolase, EC 3.1.1.45
   4-Carboxymethylenebut-2-en-4-olide + H2O <-> H+ + Maleylacetate  (cytosol)
   Genes: koc:AB185_10940 or hbe:BEI_2619 or klw:DA718_28100 or lgl:AO203_08880

3. 4-carboxymethylenebut-2-en-4-olide lactonohydrolase, EC 3.1.1.45
   2,5-Dichloro-carboxymethylenebut-2-en-4-olide + H2O -> 2,5-Dichloro-4-oxohex-2-enedioate + H+  (cytosol)
   Genes: koc:AB185_10940 or hbe:BEI_2619 or klw:DA718_28100 or lgl:AO203_08880

4. 2,3,5-trichlorodienelactone lactonohydrolase, EC 3.1.1.45
   2,3,5-Trichlorodienelactone + H2O -> 2,3,5-Trichloromaleylacetate + H+  (cytosol)
   Genes: koc:AB185_10940 or hbe:BEI_2619 or klw:DA718_28100 or lgl:AO203_08880

5. rxn02969, EC 1.13.11.1
   4-Chlorocatechol + O2 -> 3-Chloro-cis,cis-muconate + 2 H+  (cytosol)
   Genes: koc:AB185_22215

6. rxn03691, EC 5.5.1.1
   H+ + 3-Chloro-cis,cis-muconate <-> Protoanemonin + CO2 + Cl-  (cytosol)
   Genes: koc:AB185_22205 or met:M446_1329 or haa:A5892_16475

7. LINB2-RXN, EC 3.8.1.5
   2,4,5-Trichloro-2,5-cyclohexadiene-1-ol + H2O <-> 2,5-Dichloro-2,5-cyclohexadiene-1,4-diol + H+ + Cl-  (cytosol)
   Genes: dia:Dtpsy_1592 or sap:Sulac_0449

8. 1,3,4,6-Tetrachloro-1,4-cyclohexadiene chlorohydrolase, EC 3.8.1.5
   1,3,4,6-Tetrachloro-1,4-cyclohexadiene + H2O <-> H+ + Cl- + 2,4,5-Trichloro-2,5-cyclohexadiene-1-ol  (cytosol)
   Genes: dia:Dtpsy_1592 or sap:Sulac_0449

9. beta-hexachlorocyclohexane halidohydrolase, EC 3.8.1.5
   beta-BHC + H2O <-> beta-2,3,4,5,6-Pentachlorocyclohexanol + H+ + Cl-  (cytosol)
   Genes: dia:Dtpsy_1592 or sap:Sulac_0449

10. beta-2,3,4,5,6-Pentachlorocyclohexanol halidohydrolase, EC 3.8.1.5
   H2O + beta-2,3,4,5,6-Pentachlorocyclohexanol <-> beta-2,3,5,6-Tetrachloro-1,4-cyclohexanediol + H+ + Cl-  (cytosol)
   Genes: dia:Dtpsy_1592 or sap:Sulac_0449

11. Protoanemonin lactonohydrolase, EC 3.1.1.45
   Protoanemonin + H2O <-> cis-Acetylacrylate + H+  (cytosol)
   Genes: koc:AB185_10940 or hbe:BEI_2619 or klw:DA718_28100 or lgl:AO203_08880

12. tetrachlorocatechol:oxygen 1,2-oxidoreductase, EC 1.13.11.1
   Tetrachloro-1,2-benzenediol + O2 -> Tetrachloro-cis,cis-muconate + H+  (cytosol)
   Genes: koc:AB185_22215

13. rxn03706, EC 1.13.11.2
   O2 + 4-Chlorocatechol -> 5-Chloro-2-hydroxymuconic semialdehyde + H+  (cytosol)
   Genes: svc:STVA_42970